lane122s000601_bin.1.o (franciscozorrilla/soil_auxo): genome-scale metabolic model of an organism or community that the file does not name
File lane122s000601_bin.1.o.xml in the GitHub repository franciscozorrilla/soil_auxo.
Description: This model was built with CarveMe version 1.5.1

The model has 1333 reactions, 1003 metabolites and 494 genes. Metabolites by compartment: cytosol 665, periplasm 184, extracellular space 154.
The model file names no subsystems; reactions are grouped by the subsystem or pathway that their identifiers have in BiGG, VMH, KEGG or MetaCyc, so a group may be only a fragment of its pathway.

Subsystems (reactions, genes):
- Exchange and demand reactions: 149, 0
- Transport, Inner Membrane: 128, 40
- Glycerophospholipid metabolism: 93, 11
- Cofactor and Prosthetic Group Biosynthesis: 90, 60
- Nucleotide Salvage Pathway: 77, 33
- Transport: 75, 41
- Transport, Outer Membrane Porin: 67, 4
- Alternate Carbon Metabolism: 58, 43
- Cell Envelope Biosynthesis: 38, 16
- Murein Recycling: 33, 16
- Inorganic Ion Transport and Metabolism: 32, 20
- Transport, Outer Membrane: 26, 8
- Membrane Lipid Metabolism: 26, 8
- Transport, extracellular: 25, 6
- Arginine and proline metabolism: 24, 18
- Purine and Pyrimidine Biosynthesis: 22, 17
- Oxidative Phosphorylation: 17, 14
- Tyrosine, Tryptophan, and Phenylalanine Metabolism: 16, 16
- Cysteine Metabolism: 15, 16
- Glycolysis / Gluconeogenesis: 14, 17
- Histidine metabolism: 13, 9
- Methionine Metabolism: 12, 10
- Valine, leucine, and isoleucine metabolism: 11, 7
- Citric Acid Cycle: 11, 15
- Murein Biosynthesis: 11, 7
- Lipids: 10, 8
- Threonine and Lysine Metabolism: 10, 5
- Pentose phosphate pathway: 10, 9
- Glycine and Serine Metabolism: 9, 9
- Pyruvate metabolism: 8, 7
- Nitrogen metabolism: 8, 6
- Cofactor and Prosthetic Group Metabolism: 8, 3
- Amino Acid Metabolism: 7, 5
- Valine, leucine and isoleucine degradation: 7, 2
- Fatty Acid Metabolism: 7, 0
- Mannan Metabolism: 7, 2
- Fatty Acid Degradation: 5, 5
- Lysine metabolism: 5, 3
- Energy Metabolism: 5, 8
- Xylan Metabolism: 5, 4
- Carbohydrates and related molecules: 5, 3
- Vitamins and Cofactor Biosynthesis: 5, 3
- Central Metabolism: 4, 5
- Nucleotide Metabolism: 4, 3
- Alanine and Aspartate Metabolism: 4, 5
- Methylglyoxal Metabolism: 4, 5
- Glycine, serine and threonine metabolism: 4, 6
- Reactions with no subsystem: 4, 2
- Fatty acid synthesis: 4, 6
- Glutamate metabolism: 4, 4
- Folate Metabolism: 4, 7
- Anaplerotic Reactions: 4, 7
- Nucleotides: 3, 1
- Aromatic Compound degradation: 3, 1
- Pyrimidine metabolism: 3, 2
- Fatty acid activation: 3, 2
- Amino acids and related molecules: 3, 3
- Alanine, aspartate and glutamate metabolism: 2, 0
- Glyoxylate Metabolism: 2, 1
- Transport, ABC system: 2, 0
- Fructose and mannose metabolism: 2, 0
- Phenylalanine, tyrosine and tryptophan biosynthesis: 2, 1
- ATP-driven transport: 2, 4
- ROS Detoxification: 2, 4
- Other Amino Acid Metabolism: 2, 2
- Secondary transporters: 2, 1
- Cysteine and methionine metabolism: 2, 0
- Riboflavin metabolism: 2, 3
- Alternate Carbon and Nitrogen source, Amines and Polyamines Metabolism: 2, 0
- Glucan Metabolism: 2, 3
- Glyoxylate and dicarboxylate metabolism: 2, 2
- Glutathione metabolism: 2, 2
- Carbohydrate Metabolism: 2, 1
- Respiratory chain: 2, 2
- NAD Metabolism: 2, 2
- Biomass and maintenance functions: 2, 2
- Ubiquinone and other terpenoid-quinone biosynthesis: 1, 1
- Alternate Carbon, Butanediol Metabolism: 1, 1
- Coenzymes and prosthetic groups: 1, 1
- IMP Biosynthesis: 1, 0
- Glycerolipid metabolism: 1, 1
- 1 2 Propanediol Catabolism: 1, 1
- Cofactor and Prosthetic Group Biosynthesis, Pantothenate and CoA Biosynthesis: 1, 0
- Starch and sucrose metabolism: 1, 2
- Cell Envelope Biosynthesis, Cellulose Metabolism: 1, 0
- Cellulose Metabolism: 1, 1
- Alternate Carbon and Nitrogen source, D Amino acids Metabolism: 1, 0
- Methane metabolism: 1, 1
- Iron uptake and metabolism: 1, 0
- TCA cycle: 1, 0
- One carbon pool by folate: 1, 1
- Lysine degradation: 1, 0
- Lipid Metabolism: 1, 0
- Butanoate metabolism: 1, 2
- Fatty acid elongation: 1, 3
- Channel-type facilitator: 1, 3
- Laminarine Metabolism: 1, 2
- Cofactor and Prosthetic Group Biosynthesis, Terpenoid backbone biosynthesis: 1, 0
- Cofactor biosynthesis: Folate biosynthesis: 1, 0
- Porphyrin and chlorophyll metabolism: 1, 0
- Glyoxylate Biosynthesis: 1, 0
- Transport of unknown mechanism: 1, 0
- Propanoate metabolism: 1, 1
- Purine metabolism (De novo): 1, 0
- Translation: 1, 1
- Oxidoreduction of electron transfer metabolites: 1, 1
- Phosphate and sulfur: 1, 1
- Transport, solvent extrusion: 1, 0
- PEP-dependent transporter: 1, 0
- Amino sugar and nucleotide sugar metabolism: 1, 0
- UREA CYCLE: 1, 2
- Nicotinate and nicotinamide metabolism: 1, 0

Biomass reaction Biomass reaction: 0.000223 10-Formyltetrahydrofolate + 0.513689 L-Alanine + 0.000223 S-Adenosyl-L-methionine + 0.295792 L-Arginine + 0.241055 L-Asparagine + 0.241055 L-Aspartate + 54.1248 ATP + 0.005205 Calcium + 0.005205 Chloride + 0.000576 Coenzyme A + 0.0001 Co2+ + 0.133508 CTP + 0.000709 Copper + 0.09158 L-Cysteine + 0.026166 DATP + 0.027017 DCTP + 0.027017 DGTP + 0.026166 DTTP + 0.000223 Flavin adenine dinucleotide oxidized + 0.006715 Fe2+ + 0.007808 Iron (Fe3+) + 0.26316 L-Glutamine + 0.26316 L-Glutamate + 0.612638 Glycine + 0.215096 GTP + 48.6015 H2O + 0.094738 L-Histidine + 0.290529 L-Isoleucine + 0.195193 Potassium + 0.450531 L-Leucine + 0.343161 L-Lysine + 0.153686 L-Methionine + 0.008675 Magnesium + 0.000223 5,10-Methylenetetrahydrofolate + 0.000691 Manganese + 0.0001 Menaquinol 8 + 0.001831 Nicotinamide adenine dinucleotide + 0.000447 Nicotinamide adenine dinucleotide phosphate + 0.185265 L-Phenylalanine + 0.221055 L-Proline + 0.000223 Pyridoxal 5'-phosphate + 0.000223 Riboflavin C17H20N4O6 + 0.215792 L-Serine + 0.004338 Sulfate + 0.000223 5,6,7,8-Tetrahydrofolate + 0.000223 Thiamine diphosphate + 0.253687 L-Threonine + 0.056843 L-Tryptophan + 0.137896 L-Tyrosine + 0.1 Undecaprenyl-diphospho-N-acetylmuramoyl-(N-acetylglucosamine)-L-ala-D-glu-meso-2,6-diaminopimeloyl-D-ala-D-ala + 0.144104 UTP + 0.423162 L-Valine + 0.000341 Zinc => 53.95 ADP + 53.95 H+ + 53.9457 Phosphate + 0.773903 Diphosphate